One subsystem of Lactobacillus plantarum JDM1 (Tjmoutinho/Lactobacillus), a genome-scale metabolic model of Lactiplantibacillus plantarum JDM1: 8 reactions and 7 genes.
The model file names no subsystems; reactions are grouped by the subsystem or pathway that their identifiers have in BiGG, VMH, KEGG or MetaCyc, so a group may be only a fragment of its pathway.

1. ATP:thiamine diphosphotransferase, EC 2.7.6.2
   ATP + Thiamin <=> AMP + TPP + H+  (cytosol)
   Genes: 644042_._3_._peg_._1369

2. ATP:thiamin-phosphate phosphotransferase, EC 2.7.4.16
   ATP + H+ + Thiamine phosphate <=> ADP + TPP  (cytosol)
   Genes: 644042_._3_._peg_._1458

3. Thiamin hydrolase, EC 3.5.99.2
   H2O + Thiamin => H+ + Toxopyrimidine + 4-Methyl-5--2-hydroxyethyl-thiazole  (cytosol)
   Genes: 644042_._3_._peg_._206

4. ATP:4-amino-5-hydroxymethyl-2-methylpyrimidine 5-phosphotransferase, EC 2.7.1.49
   ATP + Toxopyrimidine <=> ADP + H+ + 4-Amino-5-phosphomethyl-2-methylpyrimidine  (cytosol)
   Genes: 644042_._3_._peg_._111

5. ATP:4-amino-2-methyl-5-phosphomethylpyrimidine phosphotransferase, EC 2.7.4.7
   ATP + H+ + 4-Amino-5-phosphomethyl-2-methylpyrimidine <=> ADP + 4-Amino-2-methyl-5-diphosphomethylpyrimidine  (cytosol)
   Genes: 644042_._3_._peg_._111

6. 2-methyl-4-amino-5-hydroxymethylpyrimidine-diphosphate:4-methyl-5-(2-phosphoethyl)-thiazole 2-methyl-4-aminopyridine-5-methenyltransferase, EC 2.5.1.3
   4-Methyl-5--2-phosphoethyl-thiazole + 4-Amino-2-methyl-5-diphosphomethylpyrimidine <=> PPi + Thiamine phosphate  (cytosol)
   Genes: 644042_._3_._peg_._112

7. ATP:4-methyl-5-(2-hydroxyethyl)-thiazole 2-phosphotransferase, EC 2.7.1.50
   ATP + 4-Methyl-5--2-hydroxyethyl-thiazole <=> ADP + H+ + 4-Methyl-5--2-phosphoethyl-thiazole  (cytosol)
   Genes: 644042_._3_._peg_._110

8. 1-Deoxy-D-xylulose-5-phosphate pyruvate-lyase (carboxylating), EC 2.2.1.7
   Pyruvate + H+ + Glyceraldehyde3-phosphate => CO2 + 1-deoxy-D-xylulose5-phosphate  (cytosol)
   Genes: 644042_._3_._peg_._2116

Subsystem: Thiamine metabolism